One subsystem of R_gnavus (DriesClose/Validation-PaRMMoSaHN), a genome-scale metabolic model of an organism or community that the file does not name: 5 reactions and 1 gene.

1. acyl-CoA oxidase (octadecanoyl-CoA), peroxisomal, EC 1.3.3.6
   H+ + O2 + strcoa => H2O2 + (2E)-Octadecenoyl-CoA  (cytosol)
   Genes: BPNJPA_01080

2. acyl-CoA oxidase (hexadecanoyl-CoA), peroxisomal, EC 1.3.3.6
   O2 + Palmitoyl-CoA => H2O2 + (2E)-Hexadecenoyl-CoA  (cytosol)
   Genes: BPNJPA_01080

3. acyl-CoA oxidase, EC 1.3.3.6
   O2 + Myristoyl-CoA => H2O2 + (2E)-Tetradecenoyl-CoA  (cytosol)
   Genes: BPNJPA_01080

4. acyl-CoA oxidase (dodecanoyl-CoA), peroxisomal, EC 1.3.3.6
   O2 + Lauroyl-CoA => H2O2 + (2E)-Dodecenoyl-CoA  (cytosol)
   Genes: BPNJPA_01080

5. acyl-CoA oxidase (decanoyl-CoA), peroxisomal, EC 1.3.3.6
   O2 + Decanoyl-CoA => H2O2 + (2E)-Decenoyl-CoA  (cytosol)
   Genes: BPNJPA_01080

Subsystem: (4Z,7Z,10Z,13Z,16Z)-docosapentaenoate biosynthesis (6-desaturase)